One subsystem of 2015_04_27_model (marichards/methanococcus), a genome-scale metabolic model of an organism or community that the file does not name: 11 reactions and 9 genes.
The model file names no subsystems; reactions are grouped by the subsystem or pathway that their identifiers have in BiGG, VMH, KEGG or MetaCyc, so a group may be only a fragment of its pathway.

1. ATP:pantothenate 4'-phosphotransferase, EC 2.7.1.33
   ATP + PAN <-> ADP + 4-phosphopantothenate  (cytosol)
   Genes: mmp0398

2. phosphopantothenate-cysteine ligase, EC 6.3.2.5
   CTP + L-Cysteine + 4-phosphopantothenate -> CMP + PPi + R-4'-Phosphopantothenoyl-L-cysteine  (cytosol)
   Genes: mmp0204 or mmp1606

3. N-[(R)-4'-Phosphopantothenoyl]-L-cysteine carboxy-lyase, EC 4.1.1.36
   H + R-4'-Phosphopantothenoyl-L-cysteine -> CO2 + Phosphopantetheine  (cytosol)
   Genes: (mmp0204 or mmp1606) and (mmp0204 or mmp1606)

4. ATP:pantetheine-4'-phosphate adenylyltransferase, EC 2.7.7.3
   ATP + Phosphopantetheine <-> PPi + Dephospho-CoA  (cytosol)
   Genes: mmp1093

5. ATP:dephospho-CoA 3'-phosphotransferase, EC 2.7.1.24
   ATP + Dephospho-CoA -> CoA + ADP  (cytosol)
   Genes: mmp1071 or mmp1282

6. (R)-4'-Phosphopantothenate:L-cysteine ligase, EC 6.3.2.5
   ATP + L-Cysteine + 4-phosphopantothenate -> PPi + R-4'-Phosphopantothenoyl-L-cysteine + AMP  (cytosol)
   Genes: mmp0204 or mmp1606

7. 2,3-Dihydroxy-3-methylbutanoate:NADP+ oxidoreductase (isomerizing), EC 1.1.1.86
   H + NADPH + ALCTT <-> NADP + 2_3-Dihydroxy-isovalerate  (cytosol)
   Genes: mmp0654

8. 2,3-Dihydroxy-3-methylbutanoate hydro-lyase, EC 4.2.1.9
   2_3-Dihydroxy-isovalerate -> H2O + 3-Methyl-2-oxobutanoate  (cytosol)
   Genes: mmp0318

9. 5,10-Methylenetetrahydrofolate:3-methyl-2-oxobutanoate, EC 2.1.2.11
   H2O + 3-Methyl-2-oxobutanoate + 5-10-Methylenetetrahydrofolate -> 2-Dehydropantoate + Tetrahydrofolate  (cytosol)

10. (R)-Pantoate:NADP+ 2-oxidoreductase, EC 1.1.1.169
   NADP + Pantoate <-> H + NADPH + 2-Dehydropantoate  (cytosol)
   Genes: mmp0672 or mmp0654

11. CoA:apo-[acyl-carrier-protein] pantetheinephosphotransferase, EC 2.7.8.7
   CoA + apo-ACP -> ACP + Adenosine_3-5-bisphosphate  (cytosol)

Genes: mmp1071, mmp1282, mmp0204, mmp1606, mmp0318, mmp0398, mmp0654, mmp1093, mmp0672

Subsystem: Pantothenate and CoA biosynthesis